# Ethylbenzene degradation - Marinomonas sp. THO17
KEGG pathway math00642
Organism: Marinomonas sp. THO17 (Prokaryotes > Bacteria > other Gammaproteobacteria > Marinomonas)
Genes are placed on KEGG's reference pathway by orthology. The organism may not use every step.
Only part of this genome's gene assignments is listed here.
Class: Metabolism > Xenobiotics biodegradation and metabolism

[Reactions]
* Benzoylacetyl-CoA => Acetyl-CoA + Benzoyl-CoA. Benzoylacetyl-CoA + CoA <=> Benzoyl-CoA + Acetyl-CoA (R05506, EC 2.3.1.16). Catalysed by acetyl-CoA acyltransferase: fadA (THO17_35650).
